Propanoate metabolism in Gardnerella vaginalis
Subsystem of 2702.336 (emmamglass/bacterialvaginosis_interactions), a genome-scale metabolic model of Gardnerella vaginalis. It holds 4 reactions and 4 genes.
The model file names no subsystems; reactions are grouped by the subsystem or pathway that their identifiers have in BiGG, VMH, KEGG or MetaCyc, so a group may be only a fragment of its pathway.
Identifiers like gva:HMPREF0424_0663 are KEGG genes, often of other species, which seem to stand in for this genome's matching genes.

1. 2-Hydroxybutyrate:NAD+ oxidoreductase, EC 1.1.1.27
   2-Hydroxybutyrate + NAD <-> NADH + H+ + 2-Oxobutyrate  (cytosol)
   Genes: gva:HMPREF0424_0663

2. 2-Oxobutanoate formate lyase, EC 2.3.1.-, 2.3.1.54
   2-Oxobutyrate + CoA <-> Formate + Propionyl-CoA  (cytosol)
   Genes: gva:HMPREF0424_0886

3. PTAALT-RXN, EC 2.3.1.-, 2.3.1.222, 2.3.1.8
   Phosphate + Propionyl-CoA <-> Propionyl phosphate + CoA  (cytosol)
   Genes: gva:HMPREF0424_0624

4. ATP:propanoate phosphotransferase, EC 2.7.2.1, 2.7.2.15
   Propionate + ATP <-> ADP + Propionyl phosphate  (cytosol)
   Genes: gva:HMPREF0424_0623

Genes: gva:HMPREF0424_0624, gva:HMPREF0424_0886, gva:HMPREF0424_0663, gva:HMPREF0424_0623